A KEGG organism pathway
Organism: Bifidobacterium dentium JCM 1195 = DSM 20436 (Prokaryotes > Bacteria > Actinomycetota > Bifidobacterium)
Projected from a reference pathway through KEGG orthologs, so not all of it need apply to this organism.

[Genes]
* BBDE_0430: preprotein translocase subunit SecY [K03076]
* BBDE_0334: preprotein translocase subunit SecE [K03073]
* BBDE_1090: preprotein translocase subunit SecG [K03075]
* BBDE_1120: conserved hypothetical protein [K03210]
* BBDE_2139: conserved hypothetical protein [K03217]
* BBDE_1351: preprotein translocase subunit SecA [K03070; EC 7.4.2.8]
* BBDE_0300: signal recognition particle protein [K03106; EC 3.6.5.4]
* BBDE_0175: signal recognition particle-docking protein [K03110]
* BBDE_0322: putative signal peptidase [K03100; EC 3.4.21.89]
* BBDE_1508: putative lipoprotein signal peptidase [K03101; EC 3.4.23.36]

The pathway described above: Protein export - Bifidobacterium dentium JCM 1195 = DSM 20436
KEGG pathway bdn03060
Class: Genetic Information Processing > Folding, sorting and degradation
